# Porphyrin metabolism - Polaribacter sp. ALD11
KEGG pathway poa00860
Organism: Polaribacter sp. ALD11 (Prokaryotes > Bacteria > Bacteroidota > Polaribacter)
The steps and any description are KEGG's general ones. This genome's genes are matched to them by orthology.
Only part of this genome's gene assignments is listed here.
Class: Metabolism > Metabolism of cofactors and vitamins

Heme biosynthesis, plants and bacteria, glutamate => heme (module M00121, complete in this genome)
Step 1: L-Glutamate => L-Glutamyl-tRNA(Glu). tRNA(Glu) + L-Glutamate + ATP <=> L-Glutamyl-tRNA(Glu) + Diphosphate + AMP (R05578, EC 6.1.1.17). Catalysed by glutamyl-tRNA synthetase: CW731_10830.
Step 2: L-Glutamyl-tRNA(Glu) => (S)-4-Amino-5-oxopentanoate. L-Glutamyl-tRNA(Glu) + NADPH + H+ <=> (S)-4-Amino-5-oxopentanoate + tRNA(Glu) + NADP+ (R04109, EC 1.2.1.70). Catalysed by glutamyl-tRNA reductase: hemA (CW731_07455).
Step 3: (S)-4-Amino-5-oxopentanoate => 5-Aminolevulinate. 5-Aminolevulinate <=> (S)-4-Amino-5-oxopentanoate (R02272, EC 5.4.3.8). Catalysed by glutamate-1-semialdehyde 2,1-aminomutase: hemL (CW731_07440).
Step 4: 5-Aminolevulinate => Porphobilinogen. 2 5-Aminolevulinate <=> Porphobilinogen + 2 H2O (R00036, EC 4.2.1.24). Catalysed by porphobilinogen synthase: CW731_07445.
Step 5: Porphobilinogen => Hydroxymethylbilane. 4 Porphobilinogen + H2O <=> Hydroxymethylbilane + 4 Ammonia (R00084, EC 2.5.1.61). Catalysed by hydroxymethylbilane synthase: CW731_07450.
Step 6: Hydroxymethylbilane => Uroporphyrinogen III. Hydroxymethylbilane <=> Uroporphyrinogen III + H2O (R03165, EC 4.2.1.75). Catalysed by uroporphyrinogen-III synthase: CW731_11390.
Step 7: Uroporphyrinogen III => Coproporphyrinogen III. Uroporphyrinogen III <=> Coproporphyrinogen III + 4 CO2 (R03197, EC 4.1.1.37). Catalysed by uroporphyrinogen decarboxylase: hemE (CW731_07430).
Step 8: Coproporphyrinogen III => Protoporphyrinogen IX. Coproporphyrinogen III + Oxygen <=> Protoporphyrinogen IX + 2 CO2 + 2 H2O (R03220, EC 1.3.3.3). Catalysed by coproporphyrinogen III oxidase: CW731_07415. Alternatively: Coproporphyrinogen III + 2 S-Adenosyl-L-methionine <=> Protoporphyrinogen IX + 2 CO2 + 2 L-Methionine + 2 5'-Deoxyadenosine (R06895, EC 1.3.98.3). Catalysed by oxygen-independent coproporphyrinogen III oxidase: hemN (CW731_13455).
Step 9: Protoporphyrinogen IX => Protoporphyrin. Reaction R03222 or R09489 or R12605.
Step 10: Protoporphyrin => Heme. Protoporphyrin + Fe2+ <=> Heme + 2 H+ (R00310, EC 4.98.1.1). Catalysed by protoporphyrin/coproporphyrin ferrochelatase: CW731_07470.

Siroheme biosynthesis, glutamyl-tRNA => siroheme (module M00846, partly present)
Step 1: L-Glutamyl-tRNA(Glu) => (S)-4-Amino-5-oxopentanoate. Reaction R04109 (hemA), as in step 2 of module M00121.
Step 2: (S)-4-Amino-5-oxopentanoate => 5-Aminolevulinate. Reaction R02272 (hemL), as in step 3 of module M00121.
Step 3: 5-Aminolevulinate => Porphobilinogen. Reaction R00036 (CW731_07445), as in step 4 of module M00121.
Step 4: Porphobilinogen => Hydroxymethylbilane. Reaction R00084 (CW731_07450), as in step 5 of module M00121.
Step 5: Hydroxymethylbilane => Uroporphyrinogen III. Reaction R03165 (CW731_11390), as in step 6 of module M00121.
Step 6: Uroporphyrinogen III => Precorrin 2. 2 S-Adenosyl-L-methionine + Uroporphyrinogen III <=> 2 S-Adenosyl-L-homocysteine + Precorrin 2 (R03194, EC 2.1.1.107). Catalysed by uroporphyrin-III C-methyltransferase: cobA (CW731_13105).
Step 7: Precorrin 2 => Sirohydrochlorin. Precorrin 2 + NAD+ <=> Sirohydrochlorin + NADH + H+ (R03947, EC 1.3.1.76). Catalysed by precorrin-2 dehydrogenase: CW731_13110.
Step 8: Sirohydrochlorin => Siroheme. Reaction R02864.

Further reactions
Cob(II)yrinate a,c diamide => Adenosyl cobyrinate a,c diamide. 2 ATP + 2 Cob(II)yrinate a,c diamide + [Reduced NADPH---hemoprotein reductase] <=> 2 Triphosphate + 2 Adenosyl cobyrinate a,c diamide + [Oxidized NADPH---hemoprotein reductase] (R12184, EC 2.5.1.17). Catalysed by cob(I)alamin adenosyltransferase: CW731_01420, CW731_04345.
Coproporphyrin III => Fe-coproporphyrin III. Fe-coproporphyrin III + 2 H+ <=> Coproporphyrin III + Fe2+ (R11329, EC 4.99.1.9). Catalysed by protoporphyrin/coproporphyrin ferrochelatase: CW731_07470.
Cob(I)yrinate a,c diamide => Adenosyl cobyrinate a,c diamide. Cob(I)yrinate a,c diamide + ATP <=> Adenosyl cobyrinate a,c diamide + Triphosphate (R05220, EC 2.5.1.17). Catalysed by cob(I)alamin adenosyltransferase: CW731_01420, CW731_04345.
Uroporphyrinogen I => Coproporphyrinogen I. Uroporphyrinogen I <=> Coproporphyrinogen I + 4 CO2 (R04972, EC 4.1.1.37). Catalysed by uroporphyrinogen decarboxylase: hemE.
Protoporphyrin => Magnesium protoporphyrin. ATP + Protoporphyrin + Magnesium cation + H2O <=> ADP + Orthophosphate + Magnesium protoporphyrin + 2 H+ (R03877, EC 6.6.1.1). Catalysed by magnesium chelatase subunit I: CW731_07135.
Heme => Heme O. Heme + H2O + trans,trans-Farnesyl diphosphate <=> Heme O + Diphosphate (R07411, EC 2.5.1.141). Catalysed by heme o synthase: cyoE (CW731_11470).
Heme O => Heme A. Heme O + H2O + 2 Acceptor <=> Heme A + 2 Reduced acceptor (R07412, EC 1.17.99.9). Catalysed by heme a synthase: CW731_11585.
Cob(I)alamin => Cobamide coenzyme. ATP + Cob(I)alamin <=> Triphosphate + Cobamide coenzyme (R01492, EC 2.5.1.17). Catalysed by cob(I)alamin adenosyltransferase: CW731_01420, CW731_04345.
Cobinamide => Adenosyl cobinamide. ATP + Cobinamide <=> Triphosphate + Adenosyl cobinamide (R07268, EC 2.5.1.17). Catalysed by cob(I)alamin adenosyltransferase: CW731_01420, CW731_04345.

Modules complete in this genome
Heme biosynthesis, plants and bacteria, glutamate => heme (M00121)
